Toluene Pathway in Pseudomonas putida KT2440
Subsystem of iJN746 (federatedcloud/DouglasMetabolicModels), a genome-scale metabolic model of Pseudomonas putida KT2440. It holds 32 reactions and 16 genes.

1. catechol 2 3 dioxygenase, EC 1.13.11.2
   Catechol + O2 => 2 Hydroxymuconate semialdehyde  (cytosol)
   Genes: pWW0_097

2. 2 Hydroxymuconate semialdehyde, EC 1.2.1.85
   2 Hydroxymuconate semialdehyde + H2O + NAD+ => 2 Hydroxymuconate + 3 H + Nicotinamide adenine dinucleotide reduced  (cytosol)
   Genes: pWW0_096

3. 4 oxalocrotonate tautomerase, EC 5.3.2.6
   2 Hydroxymuconate <=> 4 oxalocrotonate  (cytosol)
   Genes: pWW0_090

4. 4 oxalocrotonate decarboxylase
   H + 4 oxalocrotonate => CO2 + 2 Oxopent 4 enoate  (cytosol)
   Genes: pWW0_091

5. 2 oxopent 4 enoate hydratase, EC 4.2.1.80
   H2O + 2 Oxopent 4 enoate => 4 Hydroxy 2 oxopentanoate  (cytosol)
   Genes: pWW0_094

6. 4 hydroxy 2 oxopentanoate aldolase, EC 4.1.2, 4.1.2.n4, 4.1.3.39
   4 Hydroxy 2 oxopentanoate => Acetaldehyde + Pyruvate  (cytosol)
   Genes: pWW0_092

7. acetaldehyde dehydrogenase acetylating, EC 1.2.1.10
   Acetaldehyde + CoA + NAD+ <=> Acetyl CoA + H + Nicotinamide adenine dinucleotide reduced  (cytosol)
   Genes: pWW0_093 Closed in the default model.

8. 2 hydroxymuconic semi aldehyde, EC 3.7.1.9
   2 Hydroxymuconate semialdehyde + H2O => Formate + 2 H + 2 Oxopent 4 enoate  (cytosol)
   Genes: pWW0_095

9. toluene monooxygenase pWW0, EC 1.14.13.-, 1.14.13.
   H + m Xylene + Nicotinamide adenine dinucleotide reduced + O2 => 3 methylbenzyl alcohol + H2O + NAD+  (cytosol)
   Genes: pWW0_129 and pWW0_130

10. Benzyl alcohol dehydrogenase, EC 1.1.1.90
   3 methylbenzyl alcohol + NAD+ => 3 Methylbenzaldehyde + H + Nicotinamide adenine dinucleotide reduced  (cytosol)
   Genes: pWW0_128

11. Benzaldehyde dehydrogenase, EC 1.2.1.7
   3 Methylbenzaldehyde + H2O + NAD+ => 2 H + m toluate + Nicotinamide adenine dinucleotide reduced  (cytosol)
   Genes: pWW0_131

12. benzoate 1 2 dioxygenase, EC 1.14.12.10
   H + m toluate + Nicotinamide adenine dinucleotide reduced + O2 => 1 2 Dihydroxy 3 methylcyclohexa 3 5 dienecarboxylate + NAD+  (cytosol)
   Genes: pWW0_102 and pWW0_101 and pWW0_100

13. 1 2 dihydrodihydroxybenzoate dehydrogenase, EC 1.3.1.-
   1 2 Dihydroxy 3 methylcyclohexa 3 5 dienecarboxylate + NAD+ => 3 Methylcatechol + CO2 + Nicotinamide adenine dinucleotide reduced  (cytosol)
   Genes: pWW0_099

14. catechol 2 3 dioxygenase m xylene, EC 1.13.11.2
   3 Methylcatechol + O2 => 2 Hydroxy 6 keto 2 4 heptadienoate + H  (cytosol)
   Genes: pWW0_097

15. 2 hydroxymuconic semi aldehyde m xylene, EC 3.7.1, 3.7.1.-
   2 Hydroxy 6 keto 2 4 heptadienoate + H2O => Acetate + 2 Hydroxy 2 4 pentadienoate + H  (cytosol)
   Genes: pWW0_095

16. 2 oxopent 4 enoate hydratase m xylene, EC 4.2.1.80
   2 Hydroxy 2 4 pentadienoate + H2O => 4 Hydroxy 2 oxovalerate  (cytosol)
   Genes: pWW0_094

17. 4 hydroxy 2 oxopentanoate aldolase m xylene
   4 Hydroxy 2 oxovalerate => Acetaldehyde + Pyruvate  (cytosol)
   Genes: pWW0_092

18. toluene monooxygenase pWW0, EC 1.14.13.-, 1.14.13.
   H + Nicotinamide adenine dinucleotide reduced + O2 + p methyltoluene => 4 methylbenzyl alcohol + H2O + NAD+  (cytosol)
   Genes: pWW0_129 and pWW0_130

19. Benzyl alcohol dehydrogenase, EC 1.1.1.90
   4 methylbenzyl alcohol + NAD+ => p methylbenzaldehyde + H + Nicotinamide adenine dinucleotide reduced  (cytosol)
   Genes: pWW0_128

20. Benzaldehyde dehydrogenase, EC 1.2.1.7
   p methylbenzaldehyde + H2O + NAD+ => 2 H + Nicotinamide adenine dinucleotide reduced + p toluate  (cytosol)
   Genes: pWW0_131

21. benzoate 1 2 dioxygenase, EC 1.14.12.10
   H + Nicotinamide adenine dinucleotide reduced + O2 + p toluate => cis 1 2 Dihydroxy 4 methylcyclohexa 3 5 diene 1 carboxylate + NAD+  (cytosol)
   Genes: pWW0_102 and pWW0_101 and pWW0_100

22. 1 2 dihydrodihydroxybenzoate dehydrogenase, EC 1.3.1.67
   cis 1 2 Dihydroxy 4 methylcyclohexa 3 5 diene 1 carboxylate + NAD+ => 4 Methylcatechol + CO2 + Nicotinamide adenine dinucleotide reduced  (cytosol)
   Genes: pWW0_099

23. catechol 2 3 dioxygenase, EC 1.13.11.2
   4 Methylcatechol + O2 => H + 2 Hydroxy 5 methyl cis cis muconic semialdehyde  (cytosol)
   Genes: pWW0_097

24. 2 Hydroxymuconate semialdehyde, EC 1.2.1.32
   H2O + 2 Hydroxy 5 methyl cis cis muconic semialdehyde + NAD+ => 2 H + 2 Hydroxy 5 methyl cis cis muconate + Nicotinamide adenine dinucleotide reduced  (cytosol)
   Genes: pWW0_096

25. 4 oxalocrotonate tautomerase pXylene, EC 5.3.2.6
   2 Hydroxy 5 methyl cis cis muconate <=> 2 oxo 5 methyl cis muconate  (cytosol)
   Genes: pWW0_090

26. 4 oxalocrotonate decarboxylase p xylene, EC 4.1.1.77
   2 oxo 5 methyl cis muconate + H => 2 Hydroxy cis hex 2 4 dienoate + CO2  (cytosol)
   Genes: pWW0_091

27. 2 oxopent 4 enoate hydratase p xylene, EC 4.2.1.80
   2 Hydroxy cis hex 2 4 dienoate + H2O => 4 Hydroxy 2 oxohexanoic acid  (cytosol)
   Genes: pWW0_094

28. 4 hydroxy 2 oxopentanoate aldolase p xylene, EC 4.1.2, 4.1.2.n4, 4.1.3.39
   4 Hydroxy 2 oxohexanoic acid => Propanal + Pyruvate  (cytosol)
   Genes: pWW0_092

29. 2 hydroxymuconic semi aldehyde p xylene, EC 3.7.1.9
   H2O + 2 Hydroxy 5 methyl cis cis muconic semialdehyde => 2 Hydroxy cis hex 2 4 dienoate + Formate + H  (cytosol)
   Genes: pWW0_095

30. toluene monooxygenase pWW0, EC 1.14.13, 1.14.13.
   H + Nicotinamide adenine dinucleotide reduced + O2 + Toluene => Benzyl alcohol + H2O + NAD+  (cytosol)
   Genes: pWW0_129 and pWW0_130

31. Benzyl alcohol dehydrogenase, EC 1.1.1.90
   Benzyl alcohol + NAD+ => Benzaldehyde + H + Nicotinamide adenine dinucleotide reduced  (cytosol)
   Genes: pWW0_128

32. Benzaldehyde dehydrogenase, EC 1.2.1.28, 1.2.1.29
   Benzaldehyde + H2O + NAD+ => Benzoate + 2 H + Nicotinamide adenine dinucleotide reduced  (cytosol)
   Genes: pWW0_131

Genes: pWW0_128, pWW0_131, pWW0_097, pWW0_091, pWW0_090, pWW0_093, pWW0_099, pWW0_096, pWW0_095, pWW0_092, pWW0_102, pWW0_101, pWW0_100, pWW0_129, pWW0_130, pWW0_094